One subsystem of AGORA2 Escherichia coli MP021017 2, a genome-scale metabolic model of Escherichia coli MP021017 2, version 2.01: 86 reactions and 75 genes.

reaction | equation | compartment | EC | gene rule | PMID
2,3-Cyclic UMP 3-nucleotidohydrolase | 2,3-cyclic UMP(1-) + H2O => 3-UMP(2-) + H+ | cytosol | 3.1.4.16 | ECMP0210172_RS24895 or WP_001412151.1 | -
2,3-Cyclic CMP 3-nucleotidohydrolase | 2,3-Cyclic CMP + H2O => 3-cmp + H+ | cytosol | 3.1.4.16 | WP_001412151.1 or ECMP0210172_RS24895 | -
2,3-Cyclic AMP 3-nucleotidohydrolase | 2,3-Cyclic AMP + H2O => 3-AMP(2-) + H+ | cytosol | 3.1.4.16 | WP_001412151.1 or ECMP0210172_RS24895 | -
2,3-Cyclic GMP 3-nucleotidohydrolase | 2,3-Cyclic GMP + H2O => 3-GMP + H+ | cytosol | 3.1.4.16 | WP_001412151.1 or ECMP0210172_RS24895 | -
Adenylate Kinase | AMP + ATP <=> 2 ADP | cytosol | 2.7.4.3 | 1116058.3.705_17.peg | -
Adentylate Kinase (GTP) | AMP + GTP <=> ADP + GDP | cytosol | 2.7.4.10, 2.7.4.4 | 1116058.3.705_17.peg | -
Adenylate Cyclase | ATP => 3,5-cyclic AMP(1-) + Diphosphate | cytosol | 4.6.1.1 | (ECMP0210172_RS22720 or ECMP0210172_RS18625 or WP_000281680.1) or (ECMP0210172_RS18625 or WP_000281680.1 or ECMP0210172_RS22720) | -
3, 5-Cyclic-Nucleotide Phosphodiesterase | 3,5-cyclic AMP(1-) + H2O => AMP + H+ | cytosol | 3.1.4.17, 3.1.4.53 | ECMP0210172_RS18515 | -
ADPribose Diphosphatase | ADPribose + H2O => AMP + 2 H+ + alpha-D-Ribose 5-phosphate | cytosol | 3.6.1.13 | WP_000917117.1 or ECMP0210172_RS18525 | -
AMP nucleosidase | AMP + H2O => Adenine + alpha-D-Ribose 5-phosphate | cytosol | 3.2.2.4 | WP_001060244.1 or ECMP0210172_RS12280 | -
adenine deaminase | Adenine + H2O + H+ => Hypoxanthine + Ammonium | cytosol | 3.5.4.2 | WP_001411747.1 or ECMP0210172_RS21975 | -
hypoxanthine dehydrogenase | H2O + Hypoxanthine + NAD+ => H+ + NADH + Xanthine | cytosol | 1.17.1.4 | ECMP0210172_RS17330 or ECMP0210172_RS17335 or ECMP0210172_RS17340 | -
Purine-Nucleoside Phosphorylase (Xanthosine) | phosphate + xanthosine <=> alpha-D-Ribose 1-phosphate + Xanthine | cytosol | 2.4.2.-, 2.4.2.1 | ECMP0210172_RS01365 or ECMP0210172_RS14415 or (WP_000224877.1 or WP_001410720.1) | -
Purine-Nucleoside Phosphorylase (Adenosine) | Adenosine + phosphate <=> Adenine + alpha-D-Ribose 1-phosphate | cytosol | 2.4.2.1 | ECMP0210172_RS01365 or ECMP0210172_RS14415 or (WP_000224877.1 or WP_001410720.1) | -
Ap4A hydrolase | P(1),P(4)-bis(5-adenosyl) tetraphosphate(4-) + H2O => 2 ADP + 2 H+ | cytosol | 3.6.1.41 | ECMP0210172_RS01720 | -
3, 5-Bisphosphate Nucleotidase | H2O + adenosine 3,5-bismonophosphate(4-) => AMP + phosphate | cytosol | 3.1.3.7, 3.1.3.97 | ECMP0210172_RS24900 | -
3,5-Cyclic-nucleotide 5-nucleotidohydrolase | 3,5-Cyclic nucleotide + H2O <=> Nucleoside 5-phosphate | cytosol | - | ECMP0210172_RS18515 | -
ATPcytidine 5-Phosphotransferase | ATP + Cytidine => ADP + CMP + H+ | cytosol | 2.7.1.213, 2.7.1.48 | ECMP0210172_RS12710 or WP_001295424.1 or (ECMP0210172_RS16945 or WP_001685426.1) | -
cytidine kinase (GTP) | Cytidine + GTP => CMP + GDP + H+ | cytosol | 2.7.1.213, 2.7.1.48 | ECMP0210172_RS12710 or WP_001295424.1 or (ECMP0210172_RS16945 or WP_001685426.1) | -
Cytidylate Kinase (CMP) | ATP + CMP <=> ADP + CDP | cytosol | 2.7.4.14, 2.7.4.25 | WP_000125016.1 or ECMP0210172_RS05905 | -
adenylate kinase (CTP) | AMP + CTP <=> ADP + CDP | cytosol | - | 1116058.3.705_17.peg | -
Nucleoside-Diphosphate Kinase (ATP:CDP) | ATP + CDP <=> ADP + CTP | cytosol | 2.7.4.6 | ECMP0210172_RS15205 or WP_000963837.1 | -
dCTP deaminase | CTP + H2O + H+ => Ammonium + UTP | cytosol | 3.5.4.13 | ECMP0210172_RS12705 or WP_001234767.1 | -
CTP Synthase (NH3) | ATP + Ammonium + UTP => ADP + CTP + 2 H+ + phosphate | cytosol | 6.3.4.2 | ECMP0210172_RS16825 or (ECMP0210172_RS19225 or WP_000207683.1) | -
ribonucleoside-triphosphate reductase (CTP) | CTP + Reduced thioredoxin => dCTP + H2O + Oxidized thioredoxin | cytosol | 1.17.4.2 | ECMP0210172_RS25010 | -
adenylate kinase (dCTP) | AMP + dCTP <=> ADP + dCDP | cytosol | - | 1116058.3.705_17.peg | -
Cytidylate Kinase (dCMP) | ATP + dCMP <=> ADP + dCDP | cytosol | 2.7.4.13, 2.7.4.14, 2.7.4.25 | WP_000125016.1 or ECMP0210172_RS05905 | -
Nucleoside-Diphosphate Kinase (ATP:dCDP) | ATP + dCDP <=> ADP + dCTP | cytosol | 2.7.4.6 | ECMP0210172_RS15205 or WP_000963837.1 | -
dCTP deaminase | dCTP + H2O + H+ => dUTP + Ammonium | cytosol | 3.5.4.13 | WP_001234767.1 or ECMP0210172_RS12705 | -
adenylate kinase (dUTP) | AMP + dUTP <=> ADP + dUDP | cytosol | - | 1116058.3.705_17.peg | -
Nucleoside-Diphosphate Kinase (ATP:dUDP) | ATP + dUDP <=> ADP + dUTP | cytosol | 2.7.4.6 | ECMP0210172_RS15205 or WP_000963837.1 | -
ATP:dUMP Phosphotransferase | ATP + dUMP <=> ADP + dUDP | cytosol | 3.2.1.18 | WP_001295237.1 or ECMP0210172_RS21790 or ECMP0210172_RS24205 | -
UTPcytidine 5-phosphotransferase | Cytidine + UTP => CMP + H+ + UDP | cytosol | 2.7.1.48 | ECMP0210172_RS12710 or WP_001295424.1 or (WP_001685426.1 or ECMP0210172_RS16945) | -
Nucleoside-Diphosphate Kinase (ATP:UDP) | ATP + UDP <=> ADP + UTP | cytosol | 2.7.4.6 | 1116058.3.3003_16.peg | -
ribonucleoside-triphosphate reductase (UTP) | Reduced thioredoxin + UTP => dUTP + H2O + Oxidized thioredoxin | cytosol | 1.17.4.2 | ECMP0210172_RS25010 | -
Uridine triphosphate:AMP phosphotransferase | AMP + UTP <=> ADP + UDP | cytosol | 2.7.4.10 | 1116058.3.705_17.peg | -
Ribonucleoside-Diphosphate Reductase (CDP) | CDP + Reduced thioredoxin => dCDP + H2O + Oxidized thioredoxin | cytosol | 1.17.4.1 | (ECMP0210172_RS13615 or ECMP0210172_RS26910) or (ECMP0210172_RS16200 and ECMP0210172_RS16190 and ECMP0210172_RS16195) or ECMP0210172_RS13610 | -
Deoxyguanylate Kinase (dGMP:ATP) | ATP + dGMP <=> ADP + dGDP | cytosol | 2.7.4.12, 2.7.4.13, 2.7.4.8 | (WP_001295237.1 or ECMP0210172_RS21790 or ECMP0210172_RS24205) or (ECMP0210172_RS21790 or ECMP0210172_RS24205 or WP_001295237.1) | -
adenylate kinase (dGTP) | AMP + dGTP <=> ADP + dGDP | cytosol | - | 1116058.3.705_17.peg | -
Nucleoside-Diphosphate Kinase (ATP:dGDP) | ATP + dGDP <=> ADP + dGTP | cytosol | 2.7.4.6 | ECMP0210172_RS15205 or WP_000963837.1 | -
Nucleoside triphosphate tripolyhydrolase | dGTP + H2O => Deoxyguanosine + triphosphate(5-) | cytosol | 3.1.5.1 | WP_000057067.1 or ECMP0210172_RS05025 | -
adenylate kinase (Inorganic triphosphate) | AMP + triphosphate(5-) <=> ADP + Diphosphate | cytosol | 2.7.4.3 | WP_001457730.1 or ECMP0210172_RS03590 | -
Deoxyuridine Kinase (ATP:Deoxyuridine) | ATP + Deoxyuridine => ADP + dUMP + H+ | cytosol | 2.7.1.145, 2.7.1.21 | (ECMP0210172_RS07815 or WP_001684856.1) or WP_001173673.1 | -
Thymidylate Synthase | dUMP + 5,10-Methylenetetrahydrofolate => 7,8-Dihydrofolate + dTMP | cytosol | 2.1.1.45 | 1116058.3.3378_20.peg | -
DTMP Kinase | ATP + dTMP => ADP + dTDP | cytosol | 2.7.4.12, 2.7.4.13, 2.7.4.9 | WP_001257000.1 or ECMP0210172_RS06995 | -
adenylate kinase (dTTP) | AMP + dTTP <=> ADP + dTDP | cytosol | - | 1116058.3.705_17.peg | -
Nucleoside-Diphosphate Kinase (ATP:dTDP) | ATP + dTDP <=> ADP + dTTP | cytosol | 2.7.4.6 | ECMP0210172_RS15205 or WP_000963837.1 | -
Deoxyuridine Phosphorylase | Deoxyuridine + phosphate <=> 2-Deoxy-D-ribose 1-phosphate + uracil | cytosol | 2.4.2.1, 2.4.2.2, 2.4.2.3, 2.4.2.4 | ECMP0210172_RS01365 or (WP_001410720.1 or WP_000224877.1) | -
guanosine-5-triphosphate,3-diphosphate diphosphatase | Guanosine 3-diphosphate 5-triphosphate + H2O => H+ + phosphate + Guanosine 3,5-bis(diphosphate) | cytosol | 3.6.1.40 | ECMP0210172_RS22575 or WP_001691246.1 | -
guanosine-3,5-bis(diphosphate) 3-diphosphatase | H2O + Guanosine 3,5-bis(diphosphate) => GDP + Diphosphate | cytosol | 3.1.7.2 | ECMP0210172_RS21800 or ECMP0210172_RS16845 | -
Inosine hydrolase | H2O + Inosine => Hypoxanthine + D-ribose | cytosol | 3.2.2.8 | ECMP0210172_RS01610 | -
Nucleoside-Diphosphate Kinase (ATP:GDP) | ATP + GDP <=> ADP + GTP | cytosol | 2.7.4.6 | ECMP0210172_RS15205 or WP_000963837.1 | -
Nucleoside-Diphosphate Kinase (ATP:DIDP) | ATP + dIDP <=> ADP + dITP(4-) | cytosol | 2.7.4.6 | WP_000963837.1 | -
ATP:nucleoside-phosphate phosphotransferase | ATP + Nucleoside phosphate <=> ADP + Nucleoside diphosphate | cytosol | - | ECMP0210172_RS24205 or ECMP0210172_RS21790 or WP_001295237.1 | -
5-Nucleotidase (dAMP) | dAMP(2-) + H2O => 2-deoxyadenosine + phosphate | cytosol | 3.1.3.5, 3.1.3.89 | ECMP0210172_RS03620 | -
Deoxyadenosine Deaminase | 2-deoxyadenosine + H2O + H+ => Deoxyinosine + Ammonium | cytosol | 3.5.4.4 | ECMP0210172_RS00585 or WP_000567490.1 | -
5-Nucleotidase (AMP) | AMP + H2O => Adenosine + phosphate | cytosol | 3.1.3.5 | ECMP0210172_RS03620 | -
Adenosine Kinase | Adenosine + ATP => ADP + AMP + H+ | cytosol | 2.7.1.20, 2.7.1.74 | WP_001269520.1 or ECMP0210172_RS01995 | -
5-Nucleotidase (dGMP) | dGMP + H2O => Deoxyguanosine + phosphate | cytosol | 3.1.3.5, 3.1.3.89 | ECMP0210172_RS03620 | -
3, 5-Cyclic-Nucleotide Phosphodiesterase | 3,5-cyclic GMP(1-) + H2O => GMP + H+ | cytosol | 3.1.4.17, 3.1.4.35 | ECMP0210172_RS18515 | -
Guanylate Kinase (GMP:ATP) | ATP + GMP <=> ADP + GDP | cytosol | 2.7.4.8 | (WP_001295237.1 or ECMP0210172_RS21790 or ECMP0210172_RS24205) or (WP_001295237.1 or ECMP0210172_RS21790 or ECMP0210172_RS24205) | -
guanylate kinase (GMPdATP) | dATP + GMP <=> dADP + GDP | cytosol | 2.7.4.8 | ECMP0210172_RS24205 or ECMP0210172_RS21790 or WP_001295237.1 | -
adenylate kinase (dATP) | AMP + dATP <=> ADP + dADP | cytosol | - | 1116058.3.705_17.peg | -
Nucleoside-Diphosphate Kinase (ATP:dADP) | ATP + dADP <=> ADP + dATP | cytosol | 2.7.4.6 | ECMP0210172_RS15205 or WP_000963837.1 | -
ATP:AMP Phosphotransferase Ec:2.7.4.11 | ATP + dAMP(2-) <=> ADP + dADP | cytosol | 2.7.4.11 | WP_001457730.1 or ECMP0210172_RS03590 | -
GMP Reductase | GMP + 2 H+ + NADPH => IMP + NADP+ + Ammonium | cytosol | 1.7.1.7 | 1116058.3.381.peg | -
Adenylosuccinate Synthase | L-aspartate + GTP + IMP => N6-(1,2-Dicarboxyethyl)-AMP + GDP + 2 H+ + phosphate | cytosol | 6.3.4.4 | 1116058.3.4921.peg | -
IMP Dehydrogenase | H2O + IMP + NAD+ => H+ + NADH + Xanthosine 5-phosphate | cytosol | 1.1.1.205 | 1116058.3.2992_19.peg | -
GMP Synthase | ATP + L-glutamine + H2O + Xanthosine 5-phosphate => AMP + L-glutamate + GMP + 2 H+ + Diphosphate | cytosol | 6.3.5.2 | 1116058.3.2993_17.peg | -
5-Nucleotidase (GMP) | GMP + H2O => Guanosine + phosphate | cytosol | 3.1.3.5 | ECMP0210172_RS03620 | -
Guanosine ribohydrolase | Guanosine + H2O => Guanine + D-ribose | cytosol | 3.2.2.1 | ECMP0210172_RS01610 | -
guanosine kinase | ATP + Guanosine => ADP + GMP + H+ | cytosol | 2.7.1.73 | ECMP0210172_RS03605 | -
Guanosine Aminohydrolase | Guanosine + H2O + H+ <=> Ammonium + xanthosine | cytosol | 3.5.4.15 | ECMP0210172_RS12500 | -
Xanthosine hydrolase | H2O + xanthosine => D-ribose + Xanthine | cytosol | 3.2.2.8 | ECMP0210172_RS01610 | -
5-Nucleotidase (XMP) | H2O + Xanthosine 5-phosphate => phosphate + xanthosine | cytosol | 3.1.3.5 | ECMP0210172_RS03620 | -
Ribonucleoside-Diphosphate Reductase (ADP) | ADP + Reduced thioredoxin => dADP + H2O + Oxidized thioredoxin | cytosol | 1.17.4.1 | (ECMP0210172_RS13615 or ECMP0210172_RS26910) or (ECMP0210172_RS16195 and ECMP0210172_RS16200 and ECMP0210172_RS16190) or ECMP0210172_RS13610 | -
Ribonucleoside-Diphosphate Reductase (GDP) | GDP + Reduced thioredoxin => dGDP + H2O + Oxidized thioredoxin | cytosol | 1.17.4.1 | (ECMP0210172_RS26910 or ECMP0210172_RS13615) or (ECMP0210172_RS16195 and ECMP0210172_RS16190 and ECMP0210172_RS16200) or ECMP0210172_RS13610 | -
Ribonucleoside-Diphosphate Reductase (UDP) | Reduced thioredoxin + UDP => dUDP + H2O + Oxidized thioredoxin | cytosol | 1.17.4.1 | (ECMP0210172_RS13615 or ECMP0210172_RS26910) or (ECMP0210172_RS16190 and ECMP0210172_RS16200 and ECMP0210172_RS16195) or ECMP0210172_RS13610 | -
ribonucleoside-triphosphate reductase (ATP) | ATP + Reduced thioredoxin => dATP + H2O + Oxidized thioredoxin | cytosol | 1.17.4.2 | ECMP0210172_RS25010 | -
ribonucleoside-triphosphate reductase (GTP) | GTP + Reduced thioredoxin => dGTP + H2O + Oxidized thioredoxin | cytosol | 1.17.4.2 | ECMP0210172_RS25010 | -
Sulfate Adenylyltransferase | ATP + H+ + sulfate => 5-adenylyl sulfate(2-) + Diphosphate | cytosol | 2.7.7.4 | 1116058.3.3283_9.peg or 1116058.3.3284_10.peg | -
Adenylyl-Sulfate Kinase | 5-adenylyl sulfate(2-) + ATP => ADP + H+ + Phosphoadenosine phosphosulfate | cytosol | 2.7.1.25 | 1116058.3.3282.peg | -
Thymidine Kinase (ATP:Thymidine) | ATP + Thymidine => ADP + dTMP + H+ | cytosol | 2.7.1.145, 2.7.1.21 | (WP_001684856.1 or ECMP0210172_RS07815) or WP_001173673.1 | -
UMP Kinase | ATP + UMP <=> ADP + UDP | cytosol | 2.7.4.14, 2.7.4.22, 2.7.4.4 | (ECMP0210172_RS03590 or WP_001457730.1) or (WP_001295237.1 or ECMP0210172_RS24205 or ECMP0210172_RS21790) | -
ITPcytidine 5-phosphotransferase | Cytidine + ITP(3-) => CMP + H+ + IDP(3-) | cytosol | 2.7.4.14 | (WP_000125016.1 or ECMP0210172_RS05905) or (WP_001685426.1 or ECMP0210172_RS16945) | -
Nucleoside-Diphosphate Kinase (ATP:IDP) | ATP + IDP(3-) <=> ADP + ITP(3-) | cytosol | 2.7.4.6 | ECMP0210172_RS15205 or WP_000963837.1 | -

Genes: ECMP0210172_RS24895, WP_001412151.1, WP_001411747.1, ECMP0210172_RS21975, 1116058.3.705_17.peg, WP_001457730.1, ECMP0210172_RS03590, ECMP0210172_RS22720, ECMP0210172_RS18625, WP_000281680.1, WP_001269520.1, ECMP0210172_RS01995, WP_000917117.1, ECMP0210172_RS18525, 1116058.3.3282.peg, 1116058.3.4921.peg, WP_001060244.1, ECMP0210172_RS12280, ECMP0210172_RS01720, ECMP0210172_RS24900, ECMP0210172_RS18515, ECMP0210172_RS16825, ECMP0210172_RS19225, WP_000207683.1, ECMP0210172_RS12710, WP_001295424.1, ECMP0210172_RS16945, WP_001685426.1, WP_000125016.1, ECMP0210172_RS05905, ECMP0210172_RS00585, WP_000567490.1, WP_001234767.1, ECMP0210172_RS12705, WP_001295237.1, ECMP0210172_RS21790, ECMP0210172_RS24205, WP_001257000.1, ECMP0210172_RS06995, ECMP0210172_RS07815, WP_001684856.1, WP_001173673.1, ECMP0210172_RS01365, WP_001410720.1, WP_000224877.1, 1116058.3.381.peg, 1116058.3.2993_17.peg, ECMP0210172_RS01610, ECMP0210172_RS03605, ECMP0210172_RS22575, WP_001691246.1, ECMP0210172_RS17330, ECMP0210172_RS17335, ECMP0210172_RS17340, 1116058.3.2992_19.peg, ECMP0210172_RS15205, WP_000963837.1, 1116058.3.3003_16.peg, ECMP0210172_RS03620, WP_000057067.1, ECMP0210172_RS05025, ECMP0210172_RS21800, ECMP0210172_RS16845, ECMP0210172_RS14415, ECMP0210172_RS13615, ECMP0210172_RS26910, ECMP0210172_RS16195, ECMP0210172_RS16200, ECMP0210172_RS16190, ECMP0210172_RS13610, ECMP0210172_RS25010, 1116058.3.3283_9.peg, 1116058.3.3284_10.peg, 1116058.3.3378_20.peg, ECMP0210172_RS12500

Subsystem: Nucleotide interconversion